Cardiolipin Biosynthesis CL(i-13:0/a-13:0/i-12:0/a-25:0) (SMP0055376, PW056293)

Organism: Homo sapiens
Category: Disease

Reactions and transport
1. NADH + Dihydroxyacetone phosphate + Hydrogen Ion => NAD + Glycerol 3-phosphate; catalyst: Glycerol-3-phosphate dehydrogenase [NAD(+)], cytoplasmic (GPD1)
2. Isotridecanoyl-CoA + Glycerol 3-phosphate => Coenzyme A + LPA(i-13:0/0:0); catalyst: Glycerol-3-phosphate acyltransferase 1, mitochondrial (GPAM)
3. Anteisotridecanoyl-CoA + LPA(i-13:0/0:0) => Coenzyme A + PA(i-13:0/a-13:0); catalyst: 1-acyl-sn-glycerol-3-phosphate acyltransferase epsilon (AGPAT5)
4. Cytidine triphosphate + PA(i-13:0/a-13:0) => CDP-DG(i-13:0/a-13:0) + Pyrophosphate; catalyst: Phosphatidate cytidylyltransferase 2 (CDS2); EC 2.7.7.41
5. CDP-DG(i-13:0/a-13:0) + Glycerol 3-phosphate => Cytidine monophosphate + PGP(i-13:0/a-13:0); catalyst: CDP-diacylglycerol--glycerol-3-phosphate 3-phosphatidyltransferase, mitochondrial (PGS1); EC 2.7.8.5
6. PGP(i-13:0/a-13:0) + Water => PG(i-13:0/a-13:0) + Phosphate; catalyst: Phosphatidylglycerophosphatase and protein-tyrosine phosphatase 1 (PTPMT1)
7. PG(i-13:0/a-13:0) + CDP-DG(i-12:0/a-25:0) => Cytidine monophosphate + CL(i-13:0/a-13:0/i-12:0/a-25:0); catalyst: Cardiolipin synthase (CRLS1)

Linked pathways
Glycolysis via Dihydroxyacetone phosphate

Proteins
Phosphatidate cytidylyltransferase 2 (CDS2, O95674); Cardiolipin synthase (CRLS1, Q9UJA2); CDP-diacylglycerol--glycerol-3-phosphate 3-phosphatidyltransferase, mitochondrial (PGS1, Q32NB8); Glycerol-3-phosphate acyltransferase 1, mitochondrial (GPAM, Q9HCL2); Glycerol-3-phosphate dehydrogenase [NAD(+)], cytoplasmic (GPD1, P21695); Phosphatidylglycerophosphatase and protein-tyrosine phosphatase 1 (PTPMT1, Q8WUK0); 1-acyl-sn-glycerol-3-phosphate acyltransferase epsilon (AGPAT5, Q9NUQ2)

Metabolites
Anteisotridecanoyl-CoA; CDP-DG(i-12:0/a-25:0); CDP-DG(i-13:0/a-13:0); CL(i-13:0/a-13:0/i-12:0/a-25:0); Coenzyme A; Cytidine monophosphate; Cytidine triphosphate; Dihydroxyacetone phosphate; Glycerol 3-phosphate; Hydrogen Ion; Isotridecanoyl-CoA; LPA(i-13:0/0:0); NAD; NADH; PA(i-13:0/a-13:0); PG(i-13:0/a-13:0); PGP(i-13:0/a-13:0); Phosphate; Pyrophosphate; Water

Description
Cardiolipin (CL) is an important component of the inner mitochondrial membrane where it constitutes about 20% of the total lipid composition. It is essential for the optimal function of numerous enzymes that are involved in mitochondrial energy metabolism. (Wikipedia) Cardiolipin biosynthesis occurs mainly in the mitochondria, but there also exists an alternative synthesis route for CDP-diacylglycerol that takes place in the endoplasmic reticulum. This second route may supplement this pathway. All membrane-localized enzymes are coloured dark green in the image. First, dihydroxyacetone phosphate (or glycerone phosphate) from glycolysis is used by the cytosolic enzyme glycerol-3-phosphate dehydrogenase [NAD(+)] to synthesize sn-glycerol 3-phosphate. Second, the mitochondrial outer membrane enzyme glycerol-3-phosphate acyltransferase esterifies an acyl-group to the sn-1 position of sn-glycerol 3-phosphate to form 1-acyl-sn-glycerol 3-phosphate (lysophosphatidic acid or LPA). Third, the enzyme 1-acyl-sn-glycerol-3-phosphate acyltransferase converts LPA into phosphatidic acid (PA or 1,2-diacyl-sn-glycerol 3-phosphate) by esterifying an acyl-group to the sn-2 position of the glycerol backbone. PA is then transferred to the inner mitochondrial membrane to continue cardiolipin synthesis. Fourth, magnesium-dependent phosphatidate cytidylyltransferase catalyzes the conversion of PA into CDP-diacylglycerol. Fifth, CDP-diacylglycerol--glycerol-3-phosphate 3-phosphatidyltransferase synthesizes phosphatidylglycerophosphate (PGP). Sixth, phosphatidylglycerophosphatase and protein-tyrosine phosphatase dephosphorylates PGP to form phosphatidylglycerol (PG). Last, cardiolipin synthase catalyzes the synthesis of cardiolipin by transferring a phosphatidyl group from a second CDP-diacylglycerol to PG. It requires a divalent metal cation cofactor. Newly synthesized cardiolipins undergo remodeling, a process carried out by the enzyme tafazzin. A mutated tafazzin gene disrupts this post-synthetic remodeling and causes Barth syndrome (BTHS), an X-linked human disease (PMID: 16973164). BTHS patients seem to lack acyl specificity and consequently, many potential cardiolipin species can exist (PMID: 16226238).

References
PMID 16678169, PMID 21173190, PMID 22409430, PMID 18238778, PMID 16460752, PMID 24549054, PMID 7772607, PMID 14702039, PMID 17974005